Histidine metabolism in Escherichia coli DEC12E
Subsystem of AGORA2 Escherichia coli DEC12E, a genome-scale metabolic model of Escherichia coli DEC12E, version 2.01. It holds 16 reactions and 18 genes.

1. ATP phosphoribosyltransferase (ATPPRT), EC 2.4.2.17
   ATP + 5-Phospho-alpha-D-ribose 1-diphosphate → Diphosphate + 1-(5-Phosphoribosyl)-ATP  (cytosol)
   Genes: 868195.3.2362_1.peg

2. phosphoribosyl-ATP pyrophosphatase (PRATPP), EC 3.6.1.31
   Water + 1-(5-Phosphoribosyl)-ATP → proton + Diphosphate + 1-(5-Phosphoribosyl)-AMP  (cytosol)
   Genes: 868195.3.2369_5_4.peg

3. phosphoribosyl-AMP cyclohydrolase (PRAMPC), EC 3.5.4.19
   Water + 1-(5-Phosphoribosyl)-AMP → 1-(5-Phosphoribosyl)-5-[(5-phosphoribosylamino)methylideneamino]imidazole-4-carboxamide  (cytosol)
   Genes: 868195.3.2369_5_4.peg

4. 1-(5-phosphoribosyl)-5-[(5-phosphoribosylamino)methylideneamino)imidazole-4-carboxamide isomerase (PRMICI), EC 5.3.1.16
   1-(5-Phosphoribosyl)-5-[(5-phosphoribosylamino)methylideneamino]imidazole-4-carboxamide ⇌ 5-[(5-phospho-1-deoxyribulos-1-ylamino)methylideneamino]-1-(5-phosphoribosyl)imidazole-4-carboxamide  (cytosol)
   Genes: 868195.3.2367_6.peg

5. Imidazole-glycerol-3-phosphate synthase (IG3PS), EC 2.4.2.-
   L-glutamine + 5-[(5-phospho-1-deoxyribulos-1-ylamino)methylideneamino]-1-(5-phosphoribosyl)imidazole-4-carboxamide → 5-Amino-1-(5-Phospho-D-ribosyl)imidazole-4-carboxamide + D-erythro-1-(Imidazol-4-yl)glycerol 3-phosphate + L-glutamate + proton  (cytosol)
   Genes: 868195.3.2366_7.peg

6. imidazoleglycerol-phosphate dehydratase (IGPDH), EC 4.2.1.19
   D-erythro-1-(Imidazol-4-yl)glycerol 3-phosphate → Water + 3-(Imidazol-4-yl)-2-oxopropyl phosphate  (cytosol)
   Genes: 868195.3.2365_11_8.peg

7. Histidinol-phosphate aminotransferase (EC 2.6.1.9) (HSTPTr)
   2-Oxoglutarate + L-Histidinol phosphate ⇌ L-glutamate + 3-(Imidazol-4-yl)-2-oxopropyl phosphate  (cytosol)
   Genes: 868195.3.2364_9.peg

8. formimidoylglutamase (FGLU), EC 3.5.3.8
   N-Formimidoyl-L-glutamate + Water + proton → Formamide + L-glutamate  (cytosol)
   Genes: BE06_RS23775

9. histidinol-phosphatase (HISTP), EC 3.1.3.15
   Water + L-Histidinol phosphate → L-Histidinol + hydrogenphosphate  (cytosol)
   Genes: 868195.3.2365_11_8.peg

10. histidinol dehydrogenase (HISTD), EC 1.1.1.23
   Water + L-Histidinol + 2 Nicotinamide adenine dinucleotide → 3 proton + L-histidine + 2 Nicotinamide adenine dinucleotide - reduced  (cytosol)
   Genes: 868195.3.2363_15.peg

11. Histidine Decarboxylase (HISDC), EC 4.1.1.22, 4.1.1.28
   proton + L-histidine → Carbon dioxide + Histamine  (cytosol)
   Genes: BE06_RS23495 or WP_001005579.1

12. L-histidinol:NAD+ oxidoreductase (HISTDOX)
   L-Histidinol + Nicotinamide adenine dinucleotide ⇌ proton + L-Histidinal + Nicotinamide adenine dinucleotide - reduced  (cytosol)
   Genes: (BE06_RS12190 or WP_001299913.1) or (BE06_RS12190 or WP_001299913.1)

13. L-histidinal:NAD+ oxidoreductase (HISTLOX)
   Water + L-Histidinal + Nicotinamide adenine dinucleotide → 2 proton + L-histidine + Nicotinamide adenine dinucleotide - reduced  (cytosol)
   Genes: (BE06_RS12190 or WP_001299913.1) or (BE06_RS12190 or WP_001299913.1)

14. Imidazole Acetaldeyde Dehydrogenase (IMACTD), EC 1.2.1.3
   Water + imidazole-4-acetaldehyde + Nicotinamide adenine dinucleotide → 2 proton + imidazol-4-ylacetate + Nicotinamide adenine dinucleotide - reduced  (cytosol)
   Genes: WP_000115948.1 or WP_000153502.1 or WP_000183978.1 or WP_001075711.1

15. iad[c] amidohydrolase (INHINDH), EC 3.5.1.4
   Water + Indole-3-acetamide → indole-3-acetate + Ammonium  (cytosol)
   Genes: BE06_RS08125

16. N-Formyl-L-aspartate amidohydrolase (NFASPAH)
   Water + N-Formyl-L-aspartate ⇌ L-aspartate + Formate  (cytosol)
   Genes: BE06_RS10815